Tyrosine metabolism - Rhodopseudomonas palustris HaA2
KEGG pathway rpb00350
Organism: Rhodopseudomonas palustris HaA2 (Prokaryotes > Bacteria > Alphaproteobacteria > Rhodopseudomonas)
Genes are placed on KEGG's reference pathway by orthology. The organism may not use every step.
Class: Metabolism > Amino acid metabolism

[Tyrosine degradation, tyrosine => homogentisate (module M00044, partly present)]
1. L-Tyrosine <=> 3-(4-Hydroxyphenyl)pyruvate. L-Tyrosine + 2-Oxoglutarate <=> 3-(4-Hydroxyphenyl)pyruvate + L-Glutamate (R00734, EC 2.6.1.1, 2.6.1.9). Catalysed by aspartate aminotransferase: RPB_1297; histidinol-phosphate aminotransferase: RPB_4254.
2. 3-(4-Hydroxyphenyl)pyruvate => Homogentisate. Reaction R02521. No gene is listed for this step.
3. Homogentisate => 4-Maleylacetoacetate. Homogentisate + Oxygen <=> 4-Maleylacetoacetate (R02519, EC 1.13.11.5). Catalysed by homogentisate 1,2-dioxygenase: RPB_0907.
4. 4-Maleylacetoacetate <=> 4-Fumarylacetoacetate (R03181, EC 5.2.1.2). Catalysed by maleylacetoacetate isomerase: RPB_0908.
5. 4-Fumarylacetoacetate => Acetoacetate + Fumarate. Acetoacetate + Fumarate <=> 4-Fumarylacetoacetate + H2O (R01364, EC 3.7.1.2). Catalysed by fumarylacetoacetase: RPB_0909.

[Homoprotocatechuate degradation, homoprotocatechuate => 2-oxohept-3-enedioate (module M00533, partly present)]
1. 3,4-Dihydroxyphenylacetate <=> 2-Hydroxy-5-carboxymethylmuconate semialdehyde. 3,4-Dihydroxyphenylacetate + Oxygen <=> 2-Hydroxy-5-carboxymethylmuconate semialdehyde (R03303, EC 1.13.11.15). Catalysed by 3,4-dihydroxyphenylacetate 2,3-dioxygenase: RPB_3868.
2. 2-Hydroxy-5-carboxymethylmuconate semialdehyde <=> 5-Carboxymethyl-2-hydroxymuconate. 2-Hydroxy-5-carboxymethylmuconate semialdehyde + NAD+ + H2O <=> 5-Carboxymethyl-2-hydroxymuconate + NADH + H+ (R04418, EC 1.1.1.312, 1.2.1.60). Catalysed by 5-carboxymethyl-2-hydroxymuconic-semialdehyde dehydrogenase: RPB_1706; 2-hydroxy-4-carboxymuconate semialdehyde hemiacetal dehydrogenase: RPB_0871.
3. 5-Carboxymethyl-2-hydroxymuconate <=> 5-Carboxy-2-oxohept-3-enedioate (R04379, EC 5.3.3.10). Catalysed by 5-carboxymethyl-2-hydroxymuconate isomerase: RPB_1707, RPB_2522.
4. 5-Carboxy-2-oxohept-3-enedioate => 2-Hydroxyhepta-2,4-dienedioate. Reaction R04380. No gene is listed for this step.
5. 2-Hydroxyhepta-2,4-dienedioate <=> 2-Oxohept-3-enedioate. Reaction R04134. No gene is listed for this step.

[Catecholamine biosynthesis, tyrosine => dopamine => noradrenaline => adrenaline (module M00042, partly present)]
1. L-Tyrosine => 3,4-Dihydroxy-L-phenylalanine. L-Tyrosine + Oxygen <=> 3,4-Dihydroxy-L-phenylalanine + H2O (R00731, EC 1.14.18.1). Catalysed by tyrosinase: RPB_2167.
2. 3,4-Dihydroxy-L-phenylalanine => Dopamine. 3,4-Dihydroxy-L-phenylalanine <=> Dopamine + CO2 (R02080, EC 4.1.1.28). Catalysed by aromatic-L-amino-acid/L-tryptophan decarboxylase: RPB_4283.
3. Dopamine => L-Noradrenaline. Reaction R02535. No gene is listed for this step.
4. L-Noradrenaline => L-Adrenaline. Reaction R02533. No gene is listed for this step.

[Further reactions]
5,6-Dihydroxyindole => Indole-5,6-quinone. 2 5,6-Dihydroxyindole + Oxygen <=> 2 Indole-5,6-quinone + 2 H2O (R04884, EC 1.14.18.1). Catalysed by tyrosinase: RPB_2167.
L-Tyrosine <=> Phenol. L-Tyrosine + H2O <=> Phenol + Pyruvate + Ammonia (R00728, EC 4.1.99.2). Catalysed by tyrosine phenol-lyase: RPB_1966.
L-Tyrosine => Tyramine. L-Tyrosine <=> Tyramine + CO2 (R00736, EC 4.1.1.28). Catalysed by aromatic-L-amino-acid/L-tryptophan decarboxylase: RPB_4283.
Tyramine => 4-Hydroxyphenylacetaldehyde. Tyramine + H2O + Oxygen <=> 4-Hydroxyphenylacetaldehyde + Ammonia + Hydrogen peroxide (R02382, EC 1.4.3.21, 1.4.3.4). Catalysed by monoamine oxidase: RPB_0104; primary-amine oxidase: RPB_1133.
3-Fumarylpyruvate => Pyruvate + Fumarate. 3-Fumarylpyruvate + H2O <=> Fumarate + Pyruvate (R01085, EC 3.7.1.20). Catalysed by fumarylpyruvate hydrolase: RPB_1595.
L-Tyrosine => Dopaquinone. 3,4-Dihydroxy-L-phenylalanine + L-Tyrosine + Oxygen <=> Dopaquinone + 3,4-Dihydroxy-L-phenylalanine + H2O (R02078, EC 1.14.18.1). Catalysed by tyrosinase: RPB_2167.
2-Hydroxy-5-carboxymethylmuconate semialdehyde <=> 5-Carboxymethyl-2-hydroxymuconate. 2-Hydroxy-5-carboxymethylmuconate semialdehyde + NADP+ + H2O <=> 5-Carboxymethyl-2-hydroxymuconate + NADPH + H+ (R04419, EC 1.1.1.312). Catalysed by 2-hydroxy-4-carboxymuconate semialdehyde hemiacetal dehydrogenase: RPB_0871.
2-Hydroxyhepta-2,4-dienedioate => 2,4-Dihydroxyhept-2-enedioate. 2-Hydroxyhepta-2,4-dienedioate + H2O <=> 2,4-Dihydroxyhept-2-enedioate (R06897, EC 4.2.1.-). Catalysed by 2-oxo-hept-3-ene-1,7-dioate hydratase: RPB_1708.
2,4-Dihydroxyhept-2-enedioate => Succinate semialdehyde. Succinate semialdehyde + Pyruvate <=> 2,4-Dihydroxyhept-2-enedioate (R01647, EC 4.1.2.52). Catalysed by 4-hydroxy-2-oxoheptanedioate aldolase: RPB_1711.
Succinate semialdehyde => Succinate. Succinate semialdehyde + NAD+ + H2O <=> Succinate + NADH + H+ (R00713, EC 1.2.1.16). Catalysed by succinate-semialdehyde dehydrogenase / glutarate-semialdehyde dehydrogenase: RPB_0577, RPB_3136.
Succinate semialdehyde => Succinate. Succinate semialdehyde + NADP+ + H2O <=> Succinate + NADPH + H+ (R00714, EC 1.2.1.16, 1.2.1.79). Catalysed by succinate-semialdehyde dehydrogenase / glutarate-semialdehyde dehydrogenase: RPB_0577, RPB_3136.
2-Oxohept-3-enedioate => 2,4-Dihydroxyhept-2-enedioate. 2-Oxohept-3-enedioate + H2O <=> 2,4-Dihydroxyhept-2-enedioate (R04132, EC 4.2.1.-). Catalysed by 2-oxo-hept-3-ene-1,7-dioate hydratase: RPB_1708.
Dopamine => 3,4-Dihydroxyphenylacetaldehyde. Dopamine + H2O + Oxygen <=> 3,4-Dihydroxyphenylacetaldehyde + Ammonia + Hydrogen peroxide (R04300, EC 1.4.3.21, 1.4.3.4). Catalysed by monoamine oxidase: RPB_0104; primary-amine oxidase: RPB_1133.
3-Methoxytyramine => 3-Methoxy-4-hydroxyphenylacetaldehyde. 3-Methoxytyramine + H2O + Oxygen <=> 3-Methoxy-4-hydroxyphenylacetaldehyde + Hydrogen peroxide + Ammonia (R04890, EC 1.4.3.4). Catalysed by monoamine oxidase: RPB_0104.
L-Noradrenaline => 3,4-Dihydroxymandelaldehyde. L-Noradrenaline + H2O + Oxygen <=> 3,4-Dihydroxymandelaldehyde + Ammonia + Hydrogen peroxide (R02532, EC 1.4.3.4). Catalysed by monoamine oxidase: RPB_0104.
L-Normetanephrine => 3-Methoxy-4-hydroxyphenylglycolaldehyde. L-Normetanephrine + H2O + Oxygen <=> 3-Methoxy-4-hydroxyphenylglycolaldehyde + Ammonia + Hydrogen peroxide (R04893, EC 1.4.3.4). Catalysed by monoamine oxidase: RPB_0104.
L-Adrenaline => 3,4-Dihydroxymandelaldehyde. L-Adrenaline + H2O + Oxygen <=> 3,4-Dihydroxymandelaldehyde + Methylamine + Hydrogen peroxide (R02919, EC 1.4.3.4). Catalysed by monoamine oxidase: RPB_0104.
L-Metanephrine => 3-Methoxy-4-hydroxyphenylglycolaldehyde. L-Metanephrine + H2O + Oxygen <=> 3-Methoxy-4-hydroxyphenylglycolaldehyde + Hydrogen peroxide + Methylamine (R04894, EC 1.4.3.4). Catalysed by monoamine oxidase: RPB_0104.
(R)-3-(4-Hydroxyphenyl)lactate <=> 3-(4-Hydroxyphenyl)pyruvate. (R)-3-(4-Hydroxyphenyl)lactate + NAD+ <=> 3-(4-Hydroxyphenyl)pyruvate + NADH + H+ (R03337, EC 1.1.1.237). Catalysed by hydroxycarboxylate dehydrogenase B: RPB_1710.
(R)-3-(4-Hydroxyphenyl)lactate <=> 3-(4-Hydroxyphenyl)pyruvate. (R)-3-(4-Hydroxyphenyl)lactate + NADP+ <=> 3-(4-Hydroxyphenyl)pyruvate + NADPH + H+ (R03339, EC 1.1.1.237). Catalysed by hydroxycarboxylate dehydrogenase B: RPB_1710.
3,4-Dihydroxyphenylethyleneglycol <=> 3,4-Dihydroxymandelaldehyde. 3,4-Dihydroxyphenylethyleneglycol + NAD+ <=> 3,4-Dihydroxymandelaldehyde + NADH + H+ (R04880, EC 1.1.1.1). Catalysed by S-(hydroxymethyl)glutathione dehydrogenase / alcohol dehydrogenase: RPB_3418, RPB_3806; alcohol dehydrogenase, propanol-preferring: RPB_1871, RPB_2474.

[Compounds on the reference map, across all species]
Pyruvate; Succinate; L-Tyrosine; Fumarate; Phenol; Acetoacetate; Succinate semialdehyde; 3,4-Dihydroxy-L-phenylalanine; Tyramine; Hydroquinone; Homogentisate; L-Noradrenaline; 2,5-Dihydroxybenzoate; 4-Hydroxyphenylacetate; L-Adrenaline; 4-Coumarate; Dopaquinone; 4-Maleylacetoacetate; 3,5-Diiodo-L-tyrosine; 4-Fumarylacetoacetate; 3,4-Dihydroxyphenylacetate; 3-(4-Hydroxyphenyl)pyruvate; Maleic acid; L-Dopachrome; Thyroxine; Rosmarinate; Maleylpyruvate; N-Methyltyramine; Triiodothyronine; 3-Fumarylpyruvate; 3-Iodo-L-tyrosine; 2-Oxohept-3-enedioate; 4-Chlorophenylacetate; Dopamine; 4-Hydroxyphenylacetaldehyde; (R)-3-(4-Hydroxyphenyl)lactate; 3,4-Dihydroxyphenylacetaldehyde; 3-(3,4-Dihydroxyphenyl)pyruvate; 5-Carboxy-2-oxohept-3-enedioate; 5,6-Dihydroxyindole-2-carboxylate; 5-Carboxymethyl-2-hydroxymuconate; 3-Amino-3-(4-hydroxyphenyl)propanoate; 2-Hydroxy-5-carboxymethylmuconate semialdehyde; 4-(L-Alanin-3-yl)-2-hydroxy-cis,cis-muconate 6-semialdehyde; 5-(L-Alanin-3-yl)-2-hydroxy-cis,cis-muconate 6-semialdehyde; 4-Hydroxyphenylacetyl-CoA; 2-Hydroxy-3-(4-hydroxyphenyl)propenoate; 3,4-Dihydroxyphenylethyleneglycol; 3,4-Dihydroxymandelaldehyde; 5,6-Dihydroxyindole; Indole-5,6-quinone; 3,4-Dihydroxymandelate; 3-Methoxy-4-hydroxyphenylacetaldehyde; Homovanillate; 3-Methoxy-4-hydroxyphenylglycolaldehyde; 3-Methoxy-4-hydroxymandelate; Gentisate aldehyde; 3-Methoxytyramine; L-Metanephrine; L-Normetanephrine; 3-Hydroxyphenylacetate; 3-Methoxy-4-hydroxyphenylethyleneglycol; 4-Hydroxyphenylacetylglutamic acid; p-Hydroxyphenylacetylglycine; 2-Hydroxyhepta-2,4-dienedioate; 2-Carboxy-2,3-dihydro-5,6-dihydroxyindole; 4-Hydroxyphenylethanol; Salidroside; Stizolobate; Stizolobinate; Hordenine; 2,4-Dihydroxyhept-2-enedioate; 3,4-Dihydroxyphenylpropanoate; Cysteinyldopa; Phaeomelanin; Eumelanin; 5,6-Indolequinone-2-carboxylic acid; (R)-3-(3,4-Dihydroxyphenyl)lactate

[Related pathways]
Citrate cycle (TCA cycle); Phenylalanine metabolism; Phenylalanine, tyrosine and tryptophan biosynthesis; Pyruvate metabolism; Butanoate metabolism
